Inositol phosphate metabolism in Homo sapiens
Subsystem of EC_HMR (SysBioChalmers/EnzymeConstrained_humanModels), a genome-scale metabolic model of Homo sapiens. It holds 18 reactions.
The model file names no subsystems; reactions are grouped by the subsystem or pathway that their identifiers have in BiGG, VMH, KEGG or MetaCyc, so a group may be only a fragment of its pathway.

1. HMR_8801
   1D-myo-inositol-1,3,4-trisphosphate + H2O => inositol-1,3-bisphosphate + Pi  (cytosol)

2. HMR_8802
   H2O + inositol-1,3-bisphosphate => inositol-1-phosphate + Pi  (cytosol)

3. HMR_8806
   1D-myo-inositol-1,4-bisphosphate + H2O => inositol-1-phosphate + Pi  (cytosol)

4. HMR_8808
   H2O + phosphatidylinositol-3,4,5-trisphosphate => 1-phosphatidyl-1D-myo-inositol-3,4-bisphosphate + Pi  (nucleus)

5. HMR_8809
   1-phosphatidyl-1D-myo-inositol-3,4-bisphosphate + H2O => 1-phosphatidyl-1D-myo-inositol-4-phosphate + Pi  (nucleus)

6. HMR_8819
   1-phosphatidyl-1D-myo-inositol-4-phosphate + ATP => 1-phosphatidyl-1D-myo-inositol-3,4-bisphosphate + ADP  (nucleus)

7. HMR_8810
   1-phosphatidyl-1D-myo-inositol-3,4-bisphosphate + H2O => 1-phosphatidyl-1D-myo-inositol-3-phosphate + Pi  (nucleus)

8. HMR_8812
   1-phosphatidyl-1D-myo-inositol-3-phosphate + H2O => PI pool + Pi  (nucleus)

9. HMR_8829
   ATP + PI pool => 1-phosphatidyl-1D-myo-inositol-3-phosphate + ADP  (nucleus)

10. HMR_8814
   1-phosphatidyl-1D-myo-inositol-3-phosphate + ATP => 1-phosphatidyl-1D-myo-inositol-3,4-bisphosphate + ADP  (nucleus)

11. HMR_8811
   1-phosphatidyl-1D-myo-inositol-3,4-bisphosphate + ATP => ADP + phosphatidylinositol-3,4,5-trisphosphate  (nucleus)

12. HMR_8830
   ATP + PI pool => 1-phosphatidyl-1D-myo-inositol-4-phosphate + ADP  (nucleus)

13. HMR_8820
   1-phosphatidyl-1D-myo-inositol-4-phosphate + H2O => PI pool + Pi  (nucleus)

14. HMR_8831
   ATP + PI pool => 1-phosphatidyl-1D-myo-inositol-5-phosphate + ADP  (nucleus)

15. HMR_8826
   1-phosphatidyl-1D-myo-inositol-5-phosphate + ATP => ADP + phosphatidylinositol-4,5-bisphosphate  (nucleus)

16. HMR_8816
   ATP + phosphatidylinositol-4,5-bisphosphate => ADP + phosphatidylinositol-3,4,5-trisphosphate  (nucleus)

17. HMR_8817
   H2O + phosphatidylinositol-4,5-bisphosphate => 1-phosphatidyl-1D-myo-inositol-4-phosphate + Pi  (nucleus)

18. HMR_8821
   1-phosphatidyl-1D-myo-inositol-4-phosphate + ATP => ADP + phosphatidylinositol-4,5-bisphosphate  (nucleus)